MetaCyc:photorespiration I in an organism or community that the file does not name
Subsystem of Model Exported from COBRA Toolbox (emilpaulitz/PCM), a genome-scale metabolic model of an organism or community that the file does not name. It holds 4 reactions and 10 genes.

1. RuBisCO, EC 4.1.1.39
   O2, oxygen + Ribulose 1,5-bisphosphate + 3 rubisco carboxylation/oxygenation constraint → 2 H+, proton + 3-Phosphoglycerate + 2-Phosphoglycolate  (chloroplast)
   Genes: (ATTaz_0_CG10450 and ATTaz_0_1G58910) or (ATTaz_0_CG10660 and ATTaz_0_1G58910) or (ATTaz_0_CG10760 and ATTaz_0_1G58910) or (ATTaz_0_CG10810 and ATTaz_0_1G58910) or (ATTaz_0_CG10450 and ATTaz_0_5G37880) or (ATTaz_0_CG10450 and ATTaz_0_5G37890) or (ATTaz_0_CG10450 and ATTaz_0_5G37900) or (ATTaz_0_CG10660 and ATTaz_0_5G37880) or (ATTaz_0_CG10660 and ATTaz_0_5G37890) or (ATTaz_0_CG10660 and ATTaz_0_5G37900) or (ATTaz_0_CG10760 and ATTaz_0_5G37880) or (ATTaz_0_CG10760 and ATTaz_0_5G37890) or (ATTaz_0_CG10760 and ATTaz_0_5G37900) or (ATTaz_0_CG10810 and ATTaz_0_5G37880) or (ATTaz_0_CG10810 and ATTaz_0_5G37890) or (ATTaz_0_CG10810 and ATTaz_0_5G37900)

2. 2-phosphoglycolate phosphohydrolase, EC 3.1.3.18
   H2O, water + 2-Phosphoglycolate → Orthophosphate + Glycolate  (chloroplast)
   Genes: ATTaz_0_5G36570

3. D-glycerate:NAD+ 2-oxidoreductase, EC 1.1.1.26, 1.1.1.29, 1.1.1.81
   Nicotinamide adenine dinucleotide - reduced + Hydroxypyruvate → Nicotinamide adenine dinucleotide + Glycerate  (chloroplast)
   Note: Imported from aragem model, gpr from Uniprot

4. GCEA kinase, EC 2.7.1.31
   Adenosine 5-triphosphate + Glycerate → Adenosine 5-diphosphate + H+, proton + 3-Phosphoglycerate  (chloroplast)
   Genes: ATTaz_0_1G71420